One subsystem of AGORA2 Acinetobacter baumannii AB210, a genome-scale metabolic model of Acinetobacter baumannii AB210, version 2.01: 4 reactions and 8 genes.

1. Malonate decarboxylase, EC 4.1.1.89
   Malonate + proton => Acetate + Carbon dioxide  (cytosol)
   Genes: unknown genes and AB210_RS09800 and AB210_RS0104245 and AB210_RS09785 and unknown gene and AB210_RS09790

2. NADPH protein-disulfide oxidoreductase
   Nicotinamide adenine dinucleotide phosphate + Protein dithiol <=> proton + Nicotinamide adenine dinucleotide phosphate - reduced + Protein disulfide  (cytosol)
   Genes: AB210_RS14705

3. Tricarballylate oxidase
   Ubiquinone-8 + Tricarballylate => cis-Aconitate + Ubiquinol-8  (cytosol)
   Genes: AB210_RS07340 and AB210_RS07345

4. Peptide-methionine thioredoxin-disulfide S-oxidoreductase
   Water + Peptide-L-methionine + Oxidized thioredoxin <=> Peptide-L-methionine (R)-S-oxide + Reduced thioredoxin  (cytosol)
   Genes: AB210_RS09590

Subsystem: Others